Pathway: Glyoxylate and dicarboxylate metabolism - Mycoplasmopsis bovis PG45
KEGG pathway mbv00630
Organism: Mycoplasmopsis bovis PG45 (Prokaryotes > Bacteria > Mycoplasmatota > Mycoplasmopsis)
Genes are placed on KEGG's reference pathway by orthology. The organism may not use every step.
Class: Metabolism > Carbohydrate metabolism

Reactions:
- Glycine => L-Serine. 5,10-Methylenetetrahydrofolate + Glycine + H2O <=> Tetrahydrofolate + L-Serine (R00945, EC 2.1.2.1). Catalysed by glycine hydroxymethyltransferase: glyA (MBOVPG45_0079).
- Glycine => Ammonia. Glycine + Tetrahydrofolate + NAD+ <=> 5,10-Methylenetetrahydrofolate + Ammonia + CO2 + NADH + H+ (R01221, EC 1.4.1.27). Catalysed by dihydrolipoyl dehydrogenase: pdhD (MBOVPG45_0108).
